Path2Models BMID000000140957: Glycosaminoglycan degradation
Organism: Saccharopolyspora erythraea (strain NRRL 23338)
4 reactions and 2 genes.
The model assigns no subsystems; reactions are grouped by the KEGG pathway of their KEGG reaction, so a group may be only a fragment of its pathway. Arrows are two-way because the pipeline did not curate directions.

reaction | equation | compartment | EC | gene rule | PMID
MNXR17586_i | H2O + MNXM9283 <-> N-Acetylgalactosamine + MNXM9321 | intracellular | 3.2.1.35 | SACE_RS34100 [SACE_7066] | -
MNXR60523_i | H2O + MNXM7898 <-> MNXM9321 + N-Acetylgalactosamine 4-sulfate | intracellular | 3.2.1.35 | SACE_RS34100 [SACE_7066] | -
R07809_c | H2O + MNXM9280 <-> N-acetyl-D-galactosamine + MNXM9325 | intracellular | 3.2.1.52 | SACE_RS18675 [SACE_3851] | -
R07810_c | H2O + MNXM7904 <-> N-acetyl-D-galactosamine + MNXM9325 | intracellular | 3.2.1.52 | SACE_RS18675 [SACE_3851] | -

Genes: SACE_RS34100, SACE_RS18675